Thioalkalivibrio_SEED_model (Leosair/MetNet): Purine metabolism
Organism: an organism or community that the file does not name
49 reactions and 48 genes.
The model file names no subsystems; reactions are grouped by the subsystem or pathway that their identifiers have in BiGG, VMH, KEGG or MetaCyc, so a group may be only a fragment of its pathway.

1. guanosine 3 5 bisdiphosphate 3 diphosphohydrolase (rxn00242_c0), EC 3.1.7.2
   H2O + Guanosine 3',5'-bis(diphosphate) -> PPi + GDP  (cytosol_0)
   Genes: fig.6666666.1085916.peg.1435

2. ATP:AMP phosphotransferase (rxn00097_c0), EC 2.7.4.3
   ATP + AMP + H+ <-> 2 ADP  (cytosol_0)
   Genes: fig.6666666.1085916.peg.2283

3. AMP phosphoribohydrolase (rxn00131_c0), EC 3.2.2.4
   H2O + AMP <-> ribose-5-phosphate + Adenine  (cytosol_0)
   Genes: fig.6666666.1085916.peg.453

4. Adenine aminohydrolase (rxn00926_c0), EC 3.5.4.2
   H2O + H+ + Adenine -> NH3 + HYXN  (cytosol_0)
   Genes: fig.6666666.1085916.peg.2054

5. IMP diphosphate phospho D ribosyltransferase (rxn00836_c0), EC 2.4.2.8
   PRPP + HYXN -> PPi + H+ + IMP  (cytosol_0)
   Genes: fig.6666666.1085916.peg.1945 or fig.6666666.1085916.peg.1644 or fig.6666666.1085916.peg.1643

6. IMP:L-aspartate ligase (GDP-forming) (rxn00838_c0), EC 6.3.4.4
   GTP + L-Aspartate + IMP -> Phosphate + GDP + 2 H+ + Adenylosuccinate  (cytosol_0)
   Genes: fig.6666666.1085916.peg.857

7. Inosine 5'-monophosphate phosphohydrolase (rxn00831_c0), EC 3.1.3.5, 3.1.3.99
   H2O + IMP -> Phosphate + Inosine  (cytosol_0)
   Genes: fig.6666666.1085916.peg.2577

8. Inosine ribohydrolase (rxn01299_c0), EC 3.2.2.1, 3.2.2.2, 3.2.2.8
   H2O + Inosine <-> D-Ribose + HYXN  (cytosol_0)
   Genes: fig.6666666.1085916.peg.3032 or fig.6666666.1085916.peg.2316

9. Adenosine ribohydrolase (rxn00927_c0), EC 3.2.2.1, 3.2.2.7, 3.2.2.8
   H2O + Adenosine <-> D-Ribose + Adenine  (cytosol_0)
   Genes: (fig.6666666.1085916.peg.3032 or fig.6666666.1085916.peg.2316) or fig.6666666.1085916.peg.609

10. Xanthosine ribohydrolase (rxn01545_c0), EC 3.2.2.1, 3.2.2.8
   H2O + Xanthosine <-> D-Ribose + XAN  (cytosol_0)
   Genes: fig.6666666.1085916.peg.2316 or fig.6666666.1085916.peg.3032

11. Guanosine ribohydrolase (rxn01226_c0), EC 3.2.2.1, 3.2.2.8
   H2O + Guanosine <-> D-Ribose + Guanine  (cytosol_0)
   Genes: fig.6666666.1085916.peg.3032 or fig.6666666.1085916.peg.2316

12. GMP diphosphate 5 phospho alpha D ribosyltransferase (rxn00915_c0), EC 2.4.2.22, 2.4.2.7, 2.4.2.8
   PRPP + Guanine -> PPi + H+ + GMP  (cytosol_0)
   Genes: fig.6666666.1085916.peg.1643 or fig.6666666.1085916.peg.1945 or fig.6666666.1085916.peg.1644

13. Guanosine 5'-monophosphate phosphohydrolase (rxn00913_c0), EC 3.1.3.5
   H2O + GMP -> Phosphate + Guanosine  (cytosol_0)
   Genes: fig.6666666.1085916.peg.2577

14. ATP GMP phosphotransferase (rxn00239_c0), EC 2.7.4.8
   ATP + H+ + GMP <-> ADP + GDP  (cytosol_0)
   Genes: fig.6666666.1085916.peg.1437 or fig.6666666.1085916.peg.1437

15. Guanine aminohydrolase (rxn01225_c0), EC 3.5.4.3
   H2O + H+ + Guanine -> NH3 + XAN  (cytosol_0)
   Genes: fig.6666666.1085916.peg.698

16. hypoxanthine NAD plus oxidoreductase (rxn01297_c0), EC 1.17.1.4
   H2O + NAD + HYXN <-> NADH + H+ + XAN  (cytosol_0)
   Genes: (fig.6666666.1085916.peg.590 or fig.6666666.1085916.peg.1532) or (fig.6666666.1085916.peg.2053 or fig.6666666.1085916.peg.1533) or (fig.6666666.1085916.peg.2053 or fig.6666666.1085916.peg.1532)

17. xanthine:NAD+ oxidoreductase (rxn01522_c0), EC 1.1.1.204, 1.17.1.4
   H2O + NAD + XAN -> NADH + H+ + Urate  (cytosol_0)
   Genes: (fig.6666666.1085916.peg.590 or fig.6666666.1085916.peg.1532) and (fig.6666666.1085916.peg.2053 or fig.6666666.1085916.peg.1532) and (fig.6666666.1085916.peg.2053 or fig.6666666.1085916.peg.1533)

18. XMP:pyrophosphate phosphoribosyltransferase (rxn01544_c0), EC 2.4.2.22, 2.4.2.8
   PRPP + XAN -> PPi + H+ + XMP  (cytosol_0)
   Genes: fig.6666666.1085916.peg.1643 or fig.6666666.1085916.peg.1945 or fig.6666666.1085916.peg.1644

19. Xanthosine 5'-phosphate phosphohydrolase (rxn01961_c0), EC 3.1.3.5
   H2O + XMP -> Phosphate + Xanthosine  (cytosol_0)
   Genes: fig.6666666.1085916.peg.2577

20. IMP:NAD+ oxidoreductase (rxn00834_c0), EC 1.1.1.205
   H2O + NAD + IMP <-> NADH + H+ + XMP  (cytosol_0)
   Genes: fig.6666666.1085916.peg.2967

21. AMP diphosphate phospho D ribosyltransferase (rxn00139_c0), EC 2.4.2.7, 2.4.2.8
   PRPP + Adenine -> PPi + AMP + H+  (cytosol_0)
   Genes: fig.6666666.1085916.peg.3301

22. IMP 1,2-hydrolase (decyclizing) (rxn00832_c0), EC 2.1.2.3, 3.5.4.10
   H2O + IMP <-> FAICAR  (cytosol_0)
   Genes: fig.6666666.1085916.peg.2845 and fig.6666666.1085916.peg.2845

23. 10 Formyltetrahydrofolate 5 phosphoribosyl 5 amino 4 imidazolecarboxamide formyltransferase (rxn03137_c0), EC 2.1.2.3
   10-Formyltetrahydrofolate + AICAR <-> Tetrahydrofolate + FAICAR  (cytosol_0)
   Genes: fig.6666666.1085916.peg.2845 and fig.6666666.1085916.peg.2845

24. 10 Formyltetrahydrofolate 5 phosphoribosylglycinamide formyltransferase (rxn03004_c0), EC 2.1.2.2
   10-Formyltetrahydrofolate + GAR <-> H+ + Tetrahydrofolate + N-Formyl-GAR  (cytosol_0)
   Genes: fig.6666666.1085916.peg.1760 or fig.6666666.1085916.peg.1760

25. 5 Phosphoribosylformylglycinamide L glutamine amido ligase ADP forming (rxn03084_c0), EC 6.3.5.3
   H2O + ATP + L-Glutamine + N-Formyl-GAR -> ADP + Phosphate + L-Glutamate + H+ + 5'-Phosphoribosylformylglycinamidine  (cytosol_0)
   Genes: unknown gene and (fig.6666666.1085916.peg.2661 or fig.6666666.1085916.peg.2868) and (fig.6666666.1085916.peg.2868 or fig.6666666.1085916.peg.2661)

26. 2 Formamido N1 5 phosphoribosylacetamidine cyclo ligase ADP forming (rxn02937_c0), EC 6.3.3.1
   ATP + 5'-Phosphoribosylformylglycinamidine <-> ADP + Phosphate + H+ + AIR  (cytosol_0)
   Genes: fig.6666666.1085916.peg.2565 or fig.6666666.1085916.peg.2565

27. 5 phosphoribosylamine diphosphate phospho alpha D ribosyltransferase glutamate amidating (rxn00790_c0), EC 2.4.2.14
   H2O + L-Glutamine + PRPP -> PPi + L-Glutamate + H+ + 5-Phosphoribosylamine  (cytosol_0)
   Genes: fig.6666666.1085916.peg.2856 or fig.6666666.1085916.peg.2040

28. 5-Phospho-D-ribosylamine:glycine ligase (ADP-forming) (rxn02895_c0), EC 6.3.4.13
   ATP + Glycine + 5-Phosphoribosylamine -> ADP + Phosphate + H+ + GAR  (cytosol_0)
   Genes: fig.6666666.1085916.peg.39

29. ATP GDP phosphotransferase (rxn00237_c0), EC 2.7.4.6
   ATP + GDP <-> ADP + GTP  (cytosol_0)
   Genes: fig.6666666.1085916.peg.2860

30. Adenosine 5'-monophosphate phosphohydrolase (rxn00132_c0), EC 3.1.3.5
   H2O + AMP -> Phosphate + Adenosine  (cytosol_0)
   Genes: fig.6666666.1085916.peg.2577

31. P1 P4 bis5 adenosyl tetraphosphate nucleotidebisphosphohydrolase (rxn00095_c0), EC 3.6.1.41
   H2O + AppppA -> 2 ADP  (cytosol_0)
   Genes: fig.6666666.1085916.peg.3600

32. 1 5 Phosphoribosyl 5 amino 4 carboxyimidazole L aspartate ligase ADP forming (rxn03147_c0), EC 6.3.2.6
   ATP + L-Aspartate + 5'-Phosphoribosyl-4-carboxy-5-aminoimidazole -> ADP + Phosphate + H+ + SAICAR  (cytosol_0)
   Genes: fig.6666666.1085916.peg.2030 or fig.6666666.1085916.peg.2565

33. ATP IDP phosphotransferase (rxn00515_c0), EC 2.7.4.6
   ATP + IDP <-> ADP + ITP  (cytosol_0)
   Genes: fig.6666666.1085916.peg.2860

34. ADPribose ribophosphohydrolase (rxn00775_c0), EC 3.6.1.-, 3.6.1.13, 3.6.1.21
   H2O + ADPribose -> AMP + 2 H+ + ribose-5-phosphate  (cytosol_0)
   Genes: fig.6666666.1085916.peg.3762

35. ATP:sulfate adenylyltransferase (rxn00379_c0), EC 2.7.7.4
   ATP + Sulfate <-> PPi + APS  (cytosol_0)
   Genes: fig.6666666.1085916.peg.2166 or fig.6666666.1085916.peg.2167

36. ATP:adenylylsulfate 3'-phosphotransferase (rxn00361_c0), EC 2.7.1.25
   ATP + APS <-> ADP + 3-phosphoadenylylsulfate + H+  (cytosol_0)
   Genes: fig.6666666.1085916.peg.2167

37. ATP GTP 3 diphosphotransferase (rxn00303_c0), EC 2.7.6.5
   ATP + GTP <-> AMP + 2 H+ + Guanosine 5'-triphosphate,3'-diphosphate  (cytosol_0)
   Genes: fig.6666666.1085916.peg.1807 or fig.6666666.1085916.peg.1435

38. ATP diphosphate lyase cyclizing 3 5 cyclic AMP forming (rxn00065_c0), EC 4.6.1.1
   ATP -> PPi + H+ + cAMP  (cytosol_0)
   Genes: (fig.6666666.1085916.peg.959 or fig.6666666.1085916.peg.3520 or fig.6666666.1085916.peg.1282 or fig.6666666.1085916.peg.1358) or (fig.6666666.1085916.peg.959 or fig.6666666.1085916.peg.3520 or fig.6666666.1085916.peg.1282 or fig.6666666.1085916.peg.1358)

39. Urea amidohydrolase (rxn00101_c0), EC 3.5.1.5
   H2O + 2 H+ + Urea -> CO2 + 2 NH3  (cytosol_0)
   Genes: (fig.6666666.1085916.peg.1413 and fig.6666666.1085916.peg.1414 and fig.6666666.1085916.peg.1415) or (fig.6666666.1085916.peg.1412 and fig.6666666.1085916.peg.1418 and unknown gene and fig.6666666.1085916.peg.1417)

40. 5-Hydroxyisourate amidohydrolase (rxn04453_c0), EC 3.5.2.17
   H2O + 5-Hydroxyisourate -> H+ + 5-Hydroxy-2-oxo-4-ureido-2,5-dihydro-1H-imidazole-5-carboxylate  (cytosol_0)
   Genes: fig.6666666.1085916.peg.898 or fig.6666666.1085916.peg.2141

41. rxn04457 (rxn04457_c0)
   5-Hydroxy-2-oxo-4-ureido-2,5-dihydro-1H-imidazole-5-carboxylate -> CO2 + (R)-Allantoin  (cytosol_0)
   Genes: unknown gene

42. 2'-Deoxyguanosine 5'-monophosphate phosphohydrolase (rxn01445_c0), EC 3.1.3.5
   H2O + dGMP -> Phosphate + Deoxyguanosine  (cytosol_0)
   Genes: fig.6666666.1085916.peg.2577

43. ATP:deoxyguanosine 5'-phosphotransferase (rxn01444_c0), EC 2.7.1.113
   ATP + Deoxyguanosine <-> ADP + H+ + dGMP  (cytosol_0)
   Genes: (fig.6666666.1085916.peg.1356 and fig.6666666.1085916.peg.1356) or fig.6666666.1085916.peg.1356

44. ATP:(d)GMP phosphotransferase (rxn01509_c0), EC 2.7.4.12, 2.7.4.8
   ATP + H+ + dGMP <-> ADP + dGDP  (cytosol_0)
   Genes: fig.6666666.1085916.peg.1437 or fig.6666666.1085916.peg.1437

45. ATP dGDP phosphotransferase (rxn01353_c0), EC 2.7.4.6
   ATP + dGDP <-> ADP + dGTP  (cytosol_0)
   Genes: fig.6666666.1085916.peg.2860

46. ATP:deoxyadenosine 5'-phosphotransferase (rxn01508_c0), EC 2.7.1.76
   ATP + Deoxyadenosine <-> ADP + H+ + dAMP  (cytosol_0)
   Genes: fig.6666666.1085916.peg.1356 and fig.6666666.1085916.peg.1356

47. ATP dAMP phosphotransferase (rxn01127_c0), EC 2.7.4.11, 2.7.4.3
   ATP + H+ + dAMP <-> ADP + dADP  (cytosol_0)
   Genes: fig.6666666.1085916.peg.2283

48. ATP dADP phosphotransferase (rxn00839_c0), EC 2.7.4.6
   ATP + dADP <-> ADP + dATP  (cytosol_0)
   Genes: fig.6666666.1085916.peg.2860

49. 2'-Deoxyadenosine 5'-monophosphate phosphohydrolase (rxn01507_c0), EC 3.1.3.5
   H2O + dAMP -> Phosphate + Deoxyadenosine  (cytosol_0)
   Genes: fig.6666666.1085916.peg.2577

Genes: fig.6666666.1085916.peg.1945, fig.6666666.1085916.peg.1644, fig.6666666.1085916.peg.1643, fig.6666666.1085916.peg.590, fig.6666666.1085916.peg.1532, fig.6666666.1085916.peg.2053, fig.6666666.1085916.peg.1533, fig.6666666.1085916.peg.2167, fig.6666666.1085916.peg.1435, fig.6666666.1085916.peg.2283, fig.6666666.1085916.peg.2054, fig.6666666.1085916.peg.2577, fig.6666666.1085916.peg.453, fig.6666666.1085916.peg.1356, fig.6666666.1085916.peg.3032, fig.6666666.1085916.peg.2316, fig.6666666.1085916.peg.609, fig.6666666.1085916.peg.3301, fig.6666666.1085916.peg.2856, fig.6666666.1085916.peg.2040, fig.6666666.1085916.peg.2860, fig.6666666.1085916.peg.857, fig.6666666.1085916.peg.3600, fig.6666666.1085916.peg.1437, fig.6666666.1085916.peg.2030, fig.6666666.1085916.peg.2565, fig.6666666.1085916.peg.2845, fig.6666666.1085916.peg.3762, fig.6666666.1085916.peg.39, fig.6666666.1085916.peg.2166, fig.6666666.1085916.peg.1807, fig.6666666.1085916.peg.959, fig.6666666.1085916.peg.3520, fig.6666666.1085916.peg.1282, fig.6666666.1085916.peg.1358, fig.6666666.1085916.peg.1413, fig.6666666.1085916.peg.1414, fig.6666666.1085916.peg.1415, fig.6666666.1085916.peg.1412, fig.6666666.1085916.peg.1418, fig.6666666.1085916.peg.1417, fig.6666666.1085916.peg.2967, fig.6666666.1085916.peg.2661, fig.6666666.1085916.peg.2868, fig.6666666.1085916.peg.898, fig.6666666.1085916.peg.2141, fig.6666666.1085916.peg.698, fig.6666666.1085916.peg.1760